One subsystem of Path2Models BMID000000140592, a genome-scale metabolic model of Roseburia hominis (strain DSM 16839 / NCIMB 14029 / A2-183): 19 reactions and 33 genes.
The model assigns no subsystems; reactions are grouped by the KEGG pathway of their KEGG reaction, so a group may be only a fragment of its pathway. Arrows are two-way because the pipeline did not curate directions.

1. ethanolamine ammonia-lyase (acetaldehyde-forming), EC 4.3.1.7
   NH4(+) + acetaldehyde ⇌ ethanolamine  (intracellular)
   Genes: RHOM_RS00360 [RHOM_00330] or RHOM_RS00365 [RHOM_00335] or eutC [RHOM_00340] or MetaCyc_GHYQ_73_MONOMER or MetaCyc_GHYQ_74_MONOMER
   KEGG R00749

2. sn-Glycero-3-phosphoethanolamine glycerophosphohydrolase, EC 3.1.4.2, 3.1.4.46
   H2O + sn-glycero-3-phosphoethanolamine zwitterion ⇌ H(+) + ethanolamine + sn-glycerol 3-phosphate(2-)  (intracellular)
   Genes: RHOM_RS00385 [RHOM_00355]
   KEGG R01470

3. acyl-CoA:sn-glycerol-3-phosphate 1-O-acyltransferase, EC 2.3.1.15
   CoA + 1-acyl-sn-glycerol 3-phosphate ⇌ acyl-CoA + sn-glycerol 3-phosphate(2-)  (intracellular)
   Genes: RHOM_RS01180 [RHOM_01195] or plsY [RHOM_09705] or plsX [RHOM_09850] or MetaCyc_GHYQ_1970_MONOMER
   KEGG R00851

4. acyl-CoA:1-acyl-sn-glycerol-3-phosphate 2-O-acyltransferase, EC 2.3.1.51
   a 1,2-diacylglycerol-3-phosphate + CoA ⇌ 1-acyl-sn-glycerol 3-phosphate + acyl-CoA  (intracellular)
   Genes: RHOM_RS07400 [RHOM_07585] or RHOM_RS12745 [RHOM_13125] or MetaCyc_GHYQ_1543_MONOMER or MetaCyc_GHYQ_2656_MONOMER
   KEGG R02241

5. sn-Glycerol-3-phosphate:NAD+ 2-oxidoreductase, EC 1.1.1.261, 1.1.1.8, 1.1.1.94
   H(+) + NADH(2-) + glycerone phosphate ⇌ sn-glycerol 3-phosphate(2-) + NAD(+)  (intracellular)
   Genes: RHOM_RS09485 [RHOM_09700] or MetaCyc_GHYQ_487_MONOMER
   KEGG R00842

6. sn-Glycerol-3-phosphate:NADP+ 2-oxidoreductase, EC 1.1.1.261, 1.1.1.94
   H(+) + NADPH + glycerone phosphate ⇌ NADP(+) + sn-glycerol 3-phosphate(2-)  (intracellular)
   Genes: RHOM_RS09485 [RHOM_09700] or MetaCyc_GHYQ_487_MONOMER or MetaCyc_GHYQ_1969_MONOMER
   KEGG R00844

7. sn-Glycerol-3-phosphate:(acceptor) 2-oxidoreductase, EC 1.1.5.3, 1.1.99.5
   H(+) + sn-glycerol 3-phosphate(2-) + FAD ⇌ H(+) + FADH2 + glycerone phosphate  (intracellular)
   Genes: RHOM_RS01260 [RHOM_01305] or RHOM_RS02335 [RHOM_02425]
   KEGG R00848

8. sn-Glycero-3-phosphocholine glycerophosphohydrolase, EC 3.1.4.2, 3.1.4.46
   H2O + L-alpha-glycerophosphocholine ⇌ H(+) + sn-glycerol 3-phosphate(2-) + choline  (intracellular)
   Genes: RHOM_RS00385 [RHOM_00355]
   KEGG R01030

9. CDP-diacylglycerol:sn-glycerol-3-phosphate 3-phosphatidyltransferase, EC 2.7.8.5
   H(+) + CMP + 3-(3-sn-phosphatidyl)-sn-glycerol 1-phosphate ⇌ a CDP-diacylglycerol + sn-glycerol 3-phosphate(2-)  (intracellular)
   Genes: pgsA [RHOM_07360] or RHOM_RS14775 [RHOM_15195] or MetaCyc_GHYQ_1498_MONOMER or MetaCyc_GHYQ_3083_MONOMER
   KEGG R01801

10. CTP:phosphatidate cytidyltransferase, EC 2.7.7.41
   H(+) + diphosphate(3-) + a CDP-diacylglycerol ⇌ H(+) + a 1,2-diacylglycerol-3-phosphate + CTP(3-)  (intracellular)
   Genes: RHOM_RS07010 [RHOM_07180] or MetaCyc_GHYQ_1464_MONOMER
   KEGG R01799

11. 1,2-diacyl-sn-glycerol 3-phosphate phosphohydrolase, EC 3.1.3.4, 3.1.3.81
   1,2-diacyl-sn-glycerol + phosphate ⇌ a 1,2-diacylglycerol-3-phosphate + H2O  (intracellular)
   Genes: MetaCyc_GHYQ_2332_MONOMER
   KEGG R02239

12. ATP:1,2-diacylglycerol 3-phosphotransferase, EC 2.7.1.107
   H(+) + a 1,2-diacylglycerol-3-phosphate + ADP ⇌ ATP + 1,2-diacyl-sn-glycerol  (intracellular)
   Genes: MetaCyc_GHYQ_1358_MONOMER
   KEGG R02240

13. CDP-diacylglycerol:phosphatidylglycerol 3-phosphatidyltransferase, EC 2.7.8.-, 2.7.8.5
   H(+) + CMP + a cardiolipin ⇌ a CDP-diacylglycerol + sn-glycerol 3-phosphate(2-)  (intracellular)
   Genes: cls [RHOM_08450] or cls [RHOM_11560] or cls [RHOM_13755] or cls [RHOM_15230] or MetaCyc_GHYQ_1716_MONOMER or MetaCyc_GHYQ_2341_MONOMER or MetaCyc_GHYQ_2780_MONOMER or MetaCyc_GHYQ_3090_MONOMER
   KEGG R02030

14. R07390, EC 2.7.8.-
   alditol + a cardiolipin ⇌ 2 sn-glycerol 3-phosphate(2-)  (intracellular)
   Genes: cls [RHOM_08450] or cls [RHOM_11560] or cls [RHOM_13755] or cls [RHOM_15230] or MetaCyc_GHYQ_1716_MONOMER or MetaCyc_GHYQ_2341_MONOMER or MetaCyc_GHYQ_2780_MONOMER or MetaCyc_GHYQ_3090_MONOMER
   KEGG R07390

15. Phosphatidylglycerophosphate phosphohydrolase, EC 3.1.3.27
   H2O + 3-(3-sn-phosphatidyl)-sn-glycerol 1-phosphate ⇌ sn-glycerol 3-phosphate(2-) + phosphate  (intracellular)
   KEGG R02029

16. 1-Acyl-sn-glycero-3-phosphoethanolamine aldehydohydrolase, EC 3.1.1.5
   H2O + 1-acyl-sn-glycero-3-phosphoethanolamine ⇌ H(+) + sn-glycero-3-phosphoethanolamine zwitterion + fatty acid anion  (intracellular)
   Genes: RHOM_RS00390 [RHOM_00360]
   KEGG R03416

17. L-2-Lysophosphatidylethanolamine aldehydohydrolase, EC 3.1.1.5
   H2O + 2-acyl-sn-glycero-3-phosphoethanolamine ⇌ sn-glycero-3-phosphoethanolamine zwitterion + fatty acid anion  (intracellular)
   Genes: RHOM_RS00390 [RHOM_00360]
   KEGG R03417

18. R02744, EC 3.1.1.5
   H2O + 2-acylglycerophosphocholine ⇌ H(+) + L-alpha-glycerophosphocholine + fatty acid anion  (intracellular)
   Genes: RHOM_RS00390 [RHOM_00360]
   KEGG R02744, R02747

19. 1-Acyl-sn-glycero-3-phosphocholine acylhydrolase, EC 3.1.1.4, 3.1.1.5
   H2O + 1-acylglycerophosphocholine ⇌ L-alpha-glycerophosphocholine + fatty acid anion  (intracellular)
   Genes: RHOM_RS00390 [RHOM_00360]
   KEGG R02746, R07291

Subsystem: Glycerophospholipid metabolism